One subsystem of AGORA2 Enterococcus faecalis RM4679, a genome-scale metabolic model of Enterococcus faecalis RM4679, version 2.01: 7 reactions and 8 genes.

1. L-arabinitol:NADP oxidoreductase, EC 1.1.1.21
   L-arabinitol + NADP+ ⇌ L-arabinose + H+ + NADPH  (cytosol)
   Genes: UCO_RS10065 or UCO_RS07275

2. D-mannonate hydrolyase, EC 4.2.1.8
   D-Mannonate → 2-Dehydro-3-deoxy-D-gluconate + H2O  (cytosol)
   Genes: UCO_RS18920

3. 2-dehydro-3-deoxygluconokinase, EC 2.7.1.178, 2.7.1.45
   2-Dehydro-3-deoxy-D-gluconate + ATP → 2-Dehydro-3-deoxy-D-gluconate 6-phosphate + ADP + H+  (cytosol)
   Genes: UCO_RS06510

4. L-ribulose-5-phosphate 3-epimerase, EC 5.1.3.22, 5.-.-.-
   L-Ribulose 5-phosphate ⇌ L-Xylulose 5-phosphate  (cytosol)
   Genes: 1158625.3.2952_38.peg

5. L-ribulose-phosphate 4-epimerase, EC 5.1.3.4
   L-Ribulose 5-phosphate ⇌ D-xylulose 5-phosphate(2-)  (cytosol)
   Genes: UCO_RS10035

6. Rhamnulokinase, EC 2.7.1.5
   ATP + L-xylulose ⇌ ADP + H+ + L-Xylulose 1-phosphate  (cytosol)
   Genes: UCO_RS06550

7. xylose isomerase, EC 5.3.1.5
   aldehydo-D-xylose ⇌ D-xylulose  (cytosol)
   Genes: UCO_RS07125

Genes: UCO_RS10065, UCO_RS07275, UCO_RS06510, UCO_RS18920, 1158625.3.2952_38.peg, UCO_RS10035, UCO_RS06550, UCO_RS07125

Subsystem: Pentose and glucuronate interconversions